Selaginella_moellendorffii_SEED_model (dengxiao01/model_contorl): Transport
Organism: Selaginella moellendorffii
248 reactions and 48 genes.
The model file names no subsystems; reactions are grouped by the subsystem or pathway that their identifiers have in BiGG, VMH, KEGG or MetaCyc, so a group may be only a fragment of its pathway.

- K+ [extracellular_0] <=> K+ [cytosol_0]. Potassium uptake (EC 1.A.1.-.-), encoded by unknown gene.
- Glycine [stroma_0] <=> Glycine [cytosol_0]. Glycine transporter, encoded by unknown gene.
- Glycine [mitochondria_0] <=> Glycine [cytosol_0]. Glycine transporter, encoded by unknown gene.
- Glycine [peroxisome_0] <=> Glycine [cytosol_0]. Glycine transporter, encoded by unknown gene.
- L-Asparagine [stroma_0] <=> L-Asparagine [cytosol_0]. Asparagine uptake, encoded by unknown gene.
- L-Asparagine [mitochondria_0] <=> L-Asparagine [cytosol_0]. Asparagine uptake, encoded by unknown gene.
- L-Asparagine [peroxisome_0] <=> L-Asparagine [cytosol_0]. Asparagine uptake, encoded by unknown gene.
- L-Tryptophan [stroma_0] <=> L-Tryptophan [cytosol_0]. tryptophan uptake, encoded by unknown gene.
- L-Tryptophan [mitochondria_0] <=> L-Tryptophan [cytosol_0]. tryptophan uptake, encoded by unknown gene.
- L-Tryptophan [peroxisome_0] <=> L-Tryptophan [cytosol_0]. tryptophan uptake, encoded by unknown gene.
- Riboflavin [stroma_0] <=> Riboflavin [cytosol_0]. Riboflavin permease, encoded by unknown gene.
- Riboflavin [mitochondria_0] <=> Riboflavin [cytosol_0]. Riboflavin permease, encoded by unknown gene.
- Sulfate [extracellular_0] <=> Sulfate [cytosol_0]. sulfate permease, encoded by unknown gene.
- Sulfate [stroma_0] <=> Sulfate [cytosol_0]. sulfate permease, encoded by unknown gene.
- Sulfate [vacuole_0] <=> Sulfate [cytosol_0]. sulfate permease, encoded by unknown gene.
- L-Valine [stroma_0] <=> L-Valine [cytosol_0]. Branched chain amino acid:H+ symporter (Valine), encoded by unknown gene.
- L-Valine [mitochondria_0] <=> L-Valine [cytosol_0]. Branched chain amino acid:H+ symporter (Valine), encoded by unknown gene.
- L-Valine [peroxisome_0] <=> L-Valine [cytosol_0]. Branched chain amino acid:H+ symporter (Valine), encoded by unknown gene.
- H2O [extracellular_0] <=> H2O [cytosol_0]. H2Ot5, encoded by unknown gene.
- H2O [stroma_0] <=> H2O [cytosol_0]. H2Ot5, encoded by unknown gene.
- H2O [mitochondria_0] <=> H2O [cytosol_0]. H2Ot5, encoded by unknown gene.
- H2O [vacuole_0] <=> H2O [cytosol_0]. H2Ot5, encoded by unknown gene.
- H2O [peroxisome_0] <=> H2O [cytosol_0]. H2Ot5, encoded by unknown gene.
- CO2 [extracellular_0] <=> CO2 [cytosol_0]. CO2 transporter via diffusion, encoded by unknown gene.
- CO2 [stroma_0] <=> CO2 [cytosol_0]. CO2 transporter via diffusion d0, encoded by unknown gene.
- CO2 [mitochondria_0] <=> CO2 [cytosol_0]. CO2 transporter via diffusion m0, encoded by unknown gene.
- O2 [extracellular_0] <=> O2 [cytosol_0]. O2 transport via diffusion, encoded by unknown gene.
- O2 [stroma_0] <=> O2 [cytosol_0]. O2 transport via diffusion, encoded by unknown gene.
- O2 [mitochondria_0] <=> O2 [cytosol_0]. O2 transport via diffusion, encoded by unknown gene.
- O2 [peroxisome_0] <=> O2 [cytosol_0]. O2 transport via diffusion, encoded by unknown gene.
- Urea [extracellular_0] <=> Urea [cytosol_0]. Urea transport via facilitate diffusion, encoded by unknown gene.
- Urea [stroma_0] <=> Urea [cytosol_0]. Urea transport via facilitate diffusion, encoded by unknown gene.
- Urea [mitochondria_0] <=> Urea [cytosol_0]. Urea transport via facilitate diffusion, encoded by unknown gene.
- L-Arginine [stroma_0] <=> L-Arginine [cytosol_0]. L-arginine transport via diffusion (extracellular to periplasm), encoded by unknown gene.
- L-Arginine [mitochondria_0] <=> L-Arginine [cytosol_0]. L-arginine transport via diffusion (extracellular to periplasm), encoded by unknown gene.
- L-Arginine [peroxisome_0] <=> L-Arginine [cytosol_0]. L-arginine transport via diffusion (extracellular to periplasm), encoded by unknown gene.
- H+ [extracellular_0] + 2 Cl- [cytosol_0] <=> H+ [cytosol_0] + 2 Cl- [extracellular_0]. Chlorideproton antiport, encoded by unknown gene.
- CMP [stroma_0] <=> CMP [cytosol_0]. CMP transport via diffusion (extracellular to periplasm), encoded by unknown gene.
- CMP [mitochondria_0] <=> CMP [cytosol_0]. CMP transport via diffusion (extracellular to periplasm), encoded by unknown gene.
- CMP [vacuole_0] <=> CMP [cytosol_0]. CMP transport via diffusion (extracellular to periplasm), encoded by unknown gene.
- L-Cysteine [stroma_0] <=> L-Cysteine [cytosol_0]. L-cysteine transport via diffusion (extracellular to periplasm), encoded by unknown gene.
- L-Cysteine [mitochondria_0] <=> L-Cysteine [cytosol_0]. L-cysteine transport via diffusion (extracellular to periplasm), encoded by unknown gene.
- Formate [stroma_0] <=> Formate [cytosol_0]. formate transport via diffusion (extracellular to periplasm), encoded by unknown gene.
- Formate [mitochondria_0] <=> Formate [cytosol_0]. formate transport via diffusion (extracellular to periplasm), encoded by unknown gene.
- Formate [vacuole_0] <=> Formate [cytosol_0]. formate transport via diffusion (extracellular to periplasm), encoded by unknown gene.
- Formate [peroxisome_0] <=> Formate [cytosol_0]. formate transport via diffusion (extracellular to periplasm), encoded by unknown gene.
- L-Glutamate [stroma_0] <=> L-Glutamate [cytosol_0]. L-glutamate transport via diffusion (extracellular to periplasm), encoded by unknown gene.
- L-Glutamate [mitochondria_0] <=> L-Glutamate [cytosol_0]. L-glutamate transport via diffusion (extracellular to periplasm), encoded by unknown gene.
- L-Glutamate [peroxisome_0] <=> L-Glutamate [cytosol_0]. L-glutamate transport via diffusion (extracellular to periplasm), encoded by unknown gene.
- GTP [stroma_0] <=> GTP [cytosol_0]. GTP transport via diffusion (extracellular to periplasm), encoded by unknown gene.
- GTP [mitochondria_0] <=> GTP [cytosol_0]. GTP transport via diffusion (extracellular to periplasm), encoded by unknown gene.
- GTP [vacuole_0] <=> GTP [cytosol_0]. GTP transport via diffusion (extracellular to periplasm), encoded by unknown gene.
- H2S [stroma_0] <=> H2S [cytosol_0]. h2s transport (periplasm), encoded by unknown gene.
- H2S [mitochondria_0] <=> H2S [cytosol_0]. h2s transport (periplasm), encoded by unknown gene.
- Palmitate [stroma_0] <=> Palmitate [cytosol_0]. Hexadecanoate transport via facilitated irreversible diffusion (extracellular to periplasm), encoded by unknown gene.
- L-Histidine [stroma_0] <=> L-Histidine [cytosol_0]. L-histidine transport via diffusion (extracellular to periplasm), encoded by unknown gene.
- L-Histidine [mitochondria_0] <=> L-Histidine [cytosol_0]. L-histidine transport via diffusion (extracellular to periplasm), encoded by unknown gene.
- L-Histidine [peroxisome_0] <=> L-Histidine [cytosol_0]. L-histidine transport via diffusion (extracellular to periplasm), encoded by unknown gene.
- H+ [extracellular_0] <=> H+ [cytosol_0]. proton transport via diffusion (extracellular to periplasm), encoded by unknown gene.
- H+ [stroma_0] <=> H+ [cytosol_0]. proton transport via diffusion (extracellular to periplasm), encoded by unknown gene.
- H+ [mitochondria_0] <=> H+ [cytosol_0]. proton transport via diffusion (extracellular to periplasm), encoded by unknown gene.
- H+ [vacuole_0] <=> H+ [cytosol_0]. proton transport via diffusion (extracellular to periplasm), encoded by unknown gene.
- L-Isoleucine [stroma_0] <=> L-Isoleucine [cytosol_0]. L-isoleucine transport via diffusion (extracellular to periplasm), encoded by unknown gene.
- L-Isoleucine [mitochondria_0] <=> L-Isoleucine [cytosol_0]. L-isoleucine transport via diffusion (extracellular to periplasm), encoded by unknown gene.
- L-Isoleucine [peroxisome_0] <=> L-Isoleucine [cytosol_0]. L-isoleucine transport via diffusion (extracellular to periplasm), encoded by unknown gene.
- IMP [stroma_0] <=> IMP [cytosol_0]. IMP transport via diffusion (extracellular to periplasm), encoded by unknown gene.
- L-Leucine [stroma_0] <=> L-Leucine [cytosol_0]. L-leucine transport via diffusion (extracellular to periplasm), encoded by unknown gene.
- L-Leucine [mitochondria_0] <=> L-Leucine [cytosol_0]. L-leucine transport via diffusion (extracellular to periplasm), encoded by unknown gene.
- L-Leucine [peroxisome_0] <=> L-Leucine [cytosol_0]. L-leucine transport via diffusion (extracellular to periplasm), encoded by unknown gene.
- L-Lysine [stroma_0] <=> L-Lysine [cytosol_0]. L-lysine transport via diffusion (extracellular to periplasm), encoded by unknown gene.
- L-Lysine [mitochondria_0] <=> L-Lysine [cytosol_0]. L-lysine transport via diffusion (extracellular to periplasm), encoded by unknown gene.
- L-Lysine [peroxisome_0] <=> L-Lysine [cytosol_0]. L-lysine transport via diffusion (extracellular to periplasm), encoded by unknown gene.
- L-Methionine [stroma_0] <=> L-Methionine [cytosol_0]. L-methionine transport via diffusion (extracellular to periplasm), encoded by unknown gene.
- L-Methionine [mitochondria_0] <=> L-Methionine [cytosol_0]. L-methionine transport via diffusion (extracellular to periplasm), encoded by unknown gene.
- L-Methionine [peroxisome_0] <=> L-Methionine [cytosol_0]. L-methionine transport via diffusion (extracellular to periplasm), encoded by unknown gene.
- Nitrite [extracellular_0] <=> Nitrite [cytosol_0]. nitrite transport via diffusion (extracellular to periplasm), encoded by unknown gene.
- Nitrite [stroma_0] <=> Nitrite [cytosol_0]. nitrite transport via diffusion (extracellular to periplasm), encoded by unknown gene.
- Nitrite [mitochondria_0] <=> Nitrite [cytosol_0]. nitrite transport via diffusion (extracellular to periplasm), encoded by unknown gene.
- Nitrate [extracellular_0] <=> Nitrate [cytosol_0]. nitrate transport via diffusion (extracellular to periplasm), encoded by unknown gene.
- Nitrate [stroma_0] <=> Nitrate [cytosol_0]. nitrate transport via diffusion (extracellular to periplasm), encoded by unknown gene.
- Nitrate [mitochondria_0] <=> Nitrate [cytosol_0]. nitrate transport via diffusion (extracellular to periplasm), encoded by unknown gene.
- ocdca [stroma_0] <=> ocdca [cytosol_0]. Octadecanoate transport via facilitated irreversible diffusion (extracellular to periplasm), encoded by unknown gene.
- Ornithine [cytosol_0] <=> Ornithine [stroma_0]. ornithine transport via diffusion (extracellular to periplasm), encoded by unknown gene.
- Ornithine [cytosol_0] <=> Ornithine [mitochondria_0]. ornithine transport via diffusion (extracellular to periplasm), encoded by unknown gene.
- Ornithine [cytosol_0] <=> Ornithine [peroxisome_0]. ornithine transport via diffusion (extracellular to periplasm), encoded by unknown gene.
- Orotate [mitochondria_0] <=> Orotate [cytosol_0]. Orotate transport via diffusion (extracellular to periplasm), encoded by unknown gene.
- L-Phenylalanine [stroma_0] <=> L-Phenylalanine [cytosol_0]. L-phenylalanine transport via diffusion (extracellular to periplasm), encoded by unknown gene.
- L-Phenylalanine [mitochondria_0] <=> L-Phenylalanine [cytosol_0]. L-phenylalanine transport via diffusion (extracellular to periplasm), encoded by unknown gene.
- L-Phenylalanine [peroxisome_0] <=> L-Phenylalanine [cytosol_0]. L-phenylalanine transport via diffusion (extracellular to periplasm), encoded by unknown gene.
- Phosphate [extracellular_0] <=> Phosphate [cytosol_0]. phosphate transport via diffusion (extracellular to periplasm), encoded by unknown gene.
- Phosphate [stroma_0] <=> Phosphate [cytosol_0]. phosphate transport via diffusion (extracellular to periplasm), encoded by unknown gene.
- Phosphate [mitochondria_0] <=> Phosphate [cytosol_0]. phosphate transport via diffusion (extracellular to periplasm), encoded by unknown gene.
- L-Proline [stroma_0] <=> L-Proline [cytosol_0]. L-proline transport via diffusion (extracellular to periplasm), encoded by unknown gene.
- L-Proline [mitochondria_0] <=> L-Proline [cytosol_0]. L-proline transport via diffusion (extracellular to periplasm), encoded by unknown gene.
- L-Proline [peroxisome_0] <=> L-Proline [cytosol_0]. L-proline transport via diffusion (extracellular to periplasm), encoded by unknown gene.
- L-Serine [stroma_0] <=> L-Serine [cytosol_0]. L-serine transport via diffusion (extracellular to periplasm), encoded by unknown gene.
- L-Serine [mitochondria_0] <=> L-Serine [cytosol_0]. L-serine transport via diffusion (extracellular to periplasm), encoded by unknown gene.
- L-Serine [peroxisome_0] <=> L-Serine [cytosol_0]. L-serine transport via diffusion (extracellular to periplasm), encoded by unknown gene.
- Sucrose [extracellular_0] <=> Sucrose [cytosol_0]. sucrose transport transport via diffusion (extracellular to periplasm), encoded by unknown gene.
- Sucrose [stroma_0] <=> Sucrose [cytosol_0]. sucrose transport transport via diffusion (extracellular to periplasm), encoded by unknown gene.
- Sucrose [vacuole_0] <=> Sucrose [cytosol_0]. sucrose transport transport via diffusion (extracellular to periplasm), encoded by unknown gene.
- Thiamin [stroma_0] <=> Thiamin [cytosol_0]. Thiamine transport via diffusion (extracellular to periplasm), encoded by unknown gene.
- L-Threonine [stroma_0] <=> L-Threonine [cytosol_0]. L-threonine transport via diffusion (extracellular to periplasm), encoded by unknown gene.
- L-Threonine [mitochondria_0] <=> L-Threonine [cytosol_0]. L-threonine transport via diffusion (extracellular to periplasm), encoded by unknown gene.
- L-Threonine [peroxisome_0] <=> L-Threonine [cytosol_0]. L-threonine transport via diffusion (extracellular to periplasm), encoded by unknown gene.
- L-Tyrosine [stroma_0] <=> L-Tyrosine [cytosol_0]. L-tyrosine transport via diffusion (extracellular to periplasm), encoded by unknown gene.
- L-Tyrosine [mitochondria_0] <=> L-Tyrosine [cytosol_0]. L-tyrosine transport via diffusion (extracellular to periplasm), encoded by unknown gene.
- L-Tyrosine [peroxisome_0] <=> L-Tyrosine [cytosol_0]. L-tyrosine transport via diffusion (extracellular to periplasm), encoded by unknown gene.
- Uracil [stroma_0] <=> Uracil [cytosol_0]. uracil transport via diffusion (extracellular to periplasm), encoded by unknown gene.
- TTP [stroma_0] <=> TTP [cytosol_0]. dTTP reversible uniport, encoded by unknown gene.
- TTP [mitochondria_0] <=> TTP [cytosol_0]. dTTP reversible uniport, encoded by unknown gene.
- TTP [vacuole_0] <=> TTP [cytosol_0]. dTTP reversible uniport, encoded by unknown gene.
- Tetrahydrofolate [stroma_0] <=> Tetrahydrofolate [cytosol_0]. Transport of tetrahydrofolate mitochondrial d0, encoded by 89452 or 91871.
- Tetrahydrofolate [mitochondria_0] <=> Tetrahydrofolate [cytosol_0]. Transport of tetrahydrofolate mitochondrial m0, encoded by 89452 or 91871.
- Tetrahydrofolate [vacuole_0] <=> Tetrahydrofolate [cytosol_0]. Transport of tetrahydrofolate mitochondrial v0, encoded by 89452 or 91871.
- Pyruvate [mitochondria_0] + H+ [mitochondria_0] <=> Pyruvate [cytosol_0] + H+ [cytosol_0]. Transport of pyruvate mitochondrial m0, encoded by 39191 or 39178 or 69766.
- NH3 [extracellular_0] <=> NH3 [cytosol_0]. NH3 mitochondrial transport, encoded by unknown gene.
- NH3 [stroma_0] <=> NH3 [cytosol_0]. NH3 mitochondrial transport, encoded by unknown gene.
- NH3 [mitochondria_0] <=> NH3 [cytosol_0]. NH3 mitochondrial transport, encoded by unknown gene.
- Citrate [stroma_0] + Isocitrate [cytosol_0] <=> Citrate [cytosol_0] + Isocitrate [stroma_0]. Tricarboxylate transport protein d0, encoded by unknown gene.
- Citrate [mitochondria_0] + Isocitrate [cytosol_0] <=> Citrate [cytosol_0] + Isocitrate [mitochondria_0]. Tricarboxylate transport protein m0, encoded by unknown gene.
- Citrate [peroxisome_0] + Isocitrate [cytosol_0] <=> Citrate [cytosol_0] + Isocitrate [peroxisome_0]. Tricarboxylate transport protein x0, encoded by unknown gene.
- S-Adenosyl-L-methionine [stroma_0] <=> S-Adenosyl-L-methionine [cytosol_0]. S-Adenosyl-L-methionine reversible transport, mitochondrial, encoded by unknown gene.
- S-Adenosyl-L-methionine [mitochondria_0] <=> S-Adenosyl-L-methionine [cytosol_0]. S-Adenosyl-L-methionine reversible transport, mitochondrial, encoded by unknown gene.
- S-Adenosyl-homocysteine [stroma_0] <=> S-Adenosyl-homocysteine [cytosol_0]. Transport of S adenosyl L homocysteine mitochondrial d0, encoded by unknown gene.
- S-Adenosyl-homocysteine [mitochondria_0] <=> S-Adenosyl-homocysteine [cytosol_0]. Transport of S adenosyl L homocysteine mitochondrial m0, encoded by unknown gene.
- 4-Hydroxybenzoate [mitochondria_0] <=> 4-Hydroxybenzoate [cytosol_0]. 4-Hydroxybenzoate mitochondrial transport, encoded by unknown gene.
- ABEE [stroma_0] <=> ABEE [cytosol_0]. 4-Aminobenzoate mitochondrial transport via diffusion, encoded by unknown gene.
- ABEE [mitochondria_0] <=> ABEE [cytosol_0]. 4-Aminobenzoate mitochondrial transport via diffusion, encoded by unknown gene.
- S-Dihydroorotate [stroma_0] <=> S-Dihydroorotate [cytosol_0]. (S)-Dihydrooroate nuclear transport, encoded by unknown gene.
- S-Dihydroorotate [mitochondria_0] <=> S-Dihydroorotate [cytosol_0]. (S)-Dihydrooroate nuclear transport, encoded by unknown gene.
- Glyoxalate [stroma_0] <=> Glyoxalate [cytosol_0]. glyoxylate transport, peroxisomal, encoded by unknown gene.
- Glyoxalate [mitochondria_0] <=> Glyoxalate [cytosol_0]. glyoxylate transport, peroxisomal, encoded by unknown gene.
- Glyoxalate [peroxisome_0] <=> Glyoxalate [cytosol_0]. glyoxylate transport, peroxisomal, encoded by unknown gene.
- CO [extracellular_0] <=> CO [cytosol_0]. CO transporter via diffusion, encoded by unknown gene.
- CO [stroma_0] <=> CO [cytosol_0]. CO transporter via diffusion, encoded by unknown gene.
- CO [mitochondria_0] <=> CO [cytosol_0]. CO transporter via diffusion, encoded by unknown gene.
- CO [vacuole_0] <=> CO [cytosol_0]. CO transporter via diffusion, encoded by unknown gene.
- CO [peroxisome_0] <=> CO [cytosol_0]. CO transporter via diffusion, encoded by unknown gene.
- H2CO3 [stroma_0] <=> H2CO3 [cytosol_0]. H2CO3 transport, encoded by unknown gene.
- H2CO3 [mitochondria_0] <=> H2CO3 [cytosol_0]. H2CO3 transport, encoded by unknown gene.
- H2CO3 [vacuole_0] <=> H2CO3 [cytosol_0]. H2CO3 transport, encoded by unknown gene.
- H2CO3 [peroxisome_0] <=> H2CO3 [cytosol_0]. H2CO3 transport, encoded by unknown gene.
- CoA [stroma_0] <=> CoA [cytosol_0]. CoA transporter, encoded by unknown gene.
- CoA [mitochondria_0] <=> CoA [cytosol_0]. CoA transporter, encoded by unknown gene.
- Nicotinamide [stroma_0] <=> Nicotinamide [cytosol_0]. Nicotinamide transport d0, encoded by unknown gene.
- Nicotinamide [mitochondria_0] <=> Nicotinamide [cytosol_0]. Nicotinamide transport m0, encoded by unknown gene.
- 2-Oxoglutarate [stroma_0] <=> 2-Oxoglutarate [cytosol_0]. EX_akg_e, encoded by unknown gene.
- 2-Oxoglutarate [mitochondria_0] <=> 2-Oxoglutarate [cytosol_0]. EX_akg_e, encoded by unknown gene.
- 2-Oxoglutarate [peroxisome_0] <=> 2-Oxoglutarate [cytosol_0]. EX_akg_e, encoded by unknown gene.
- Succinate [stroma_0] <=> Succinate [cytosol_0]. EX_succ_e, encoded by unknown gene.
- Succinate [mitochondria_0] <=> Succinate [cytosol_0]. EX_succ_e, encoded by unknown gene.
- Succinate [peroxisome_0] <=> Succinate [cytosol_0]. EX_succ_e, encoded by unknown gene.
- Fumarate [stroma_0] <=> Fumarate [cytosol_0]. EX_fum_e, encoded by unknown gene.
- Fumarate [mitochondria_0] <=> Fumarate [cytosol_0]. EX_fum_e, encoded by unknown gene.
- Fumarate [peroxisome_0] <=> Fumarate [cytosol_0]. EX_fum_e, encoded by unknown gene.
- Glycolate [stroma_0] <=> Glycolate [cytosol_0]. transport of glycolate [cytosol-extraorganism](passive), encoded by unknown gene.
- Glycolate [mitochondria_0] <=> Glycolate [cytosol_0]. transport of glycolate [cytosol-extraorganism](passive), encoded by unknown gene.
- Glycolate [peroxisome_0] <=> Glycolate [cytosol_0]. transport of glycolate [cytosol-extraorganism](passive), encoded by unknown gene.
- Acetyl-CoA [stroma_0] <=> Acetyl-CoA [cytosol_0]. acetyl-CoA transport, nuclear, encoded by unknown gene.
- Acetyl-CoA [mitochondria_0] <=> Acetyl-CoA [cytosol_0]. acetyl-CoA transport, nuclear, encoded by unknown gene.
- Farnesyldiphosphate [stroma_0] <=> Farnesyldiphosphate [cytosol_0]. farnesyl diphosphate transport (mitochondrial), encoded by unknown gene.
- NADP [stroma_0] <=> NADP [cytosol_0]. NADP transporter, encoded by unknown gene.
- NADP [mitochondria_0] <=> NADP [cytosol_0]. NADP transporter, encoded by unknown gene.
- NAD [stroma_0] <=> NAD [cytosol_0]. NAD plus transport Peroxisomal membrane d0, encoded by unknown gene.
- NAD [mitochondria_0] <=> NAD [cytosol_0]. NAD plus transport Peroxisomal membrane m0, encoded by unknown gene.
- Oxaloacetate [stroma_0] <=> Oxaloacetate [cytosol_0]. Oxaloacetate transport, encoded by unknown gene.
- Oxaloacetate [mitochondria_0] <=> Oxaloacetate [cytosol_0]. Oxaloacetate transport, encoded by unknown gene.
- Oxaloacetate [peroxisome_0] <=> Oxaloacetate [cytosol_0]. Oxaloacetate transport, encoded by unknown gene.
- NADH [mitochondria_0] + 5 H+ [mitochondria_0] + Ubiquinone-8 [mitochondria_0] => NAD [mitochondria_0] + 4 H+ [mitochondria_IMMem_0] + Ubiquinol-8 [mitochondria_0]. NADH dehydrogenase (ubiquinone-8 & 4 protons) (EC 1.6.5.3), encoded by 41533 or 9546 or 139131 or 138426 or 139152 or 49252 or 165272 or 89750 or 18122 or 77479 or 149059 or 89106 or 39227 or 8890 or 49683 or 150347 or 165405 or 159119 or 139135 or 139137 or 143005 or 59777 or 270168 or (422906 or 137743).
- 5'-Deoxyadenosine [stroma_0] <=> 5'-Deoxyadenosine [cytosol_0]. deoxyadenosine transport, encoded by unknown gene.
- 5'-Deoxyadenosine [mitochondria_0] <=> 5'-Deoxyadenosine [cytosol_0]. deoxyadenosine transport, encoded by unknown gene.
- Oleate [stroma_0] <=> Oleate [cytosol_0]. TRANS-RXNAVI-26408, encoded by unknown gene.
- L-Glutamine [stroma_0] <=> L-Glutamine [cytosol_0]. EX_gln_L_e, encoded by unknown gene.
- L-Glutamine [mitochondria_0] <=> L-Glutamine [cytosol_0]. EX_gln_L_e, encoded by unknown gene.
- L-Glutamine [peroxisome_0] <=> L-Glutamine [cytosol_0]. EX_gln_L_e, encoded by unknown gene.
- BIOT [mitochondria_0] <=> BIOT [cytosol_0]. TRANS-RXN0-240.cp, encoded by unknown gene.
- ATP [cytosol_0] + ADP [stroma_0] <=> ATP [stroma_0] + ADP [cytosol_0]. JM_Cre_737, encoded by unknown gene.
- ATP [cytosol_0] + ADP [mitochondria_0] <=> ATP [mitochondria_0] + ADP [cytosol_0]. JM_Cre_737, encoded by unknown gene.
- ATP [cytosol_0] + ADP [vacuole_0] <=> ATP [vacuole_0] + ADP [cytosol_0]. JM_Cre_737, encoded by unknown gene.
- beta-D-Glucose 6-phosphate [stroma_0] <=> beta-D-Glucose 6-phosphate [cytosol_0]. TRANS-RXNAVI-12503.ce, encoded by unknown gene.
- ATP [stroma_0] <=> ATP [cytosol_0]. ABC TRANSPORTER 1, encoded by unknown gene.
- ATP [mitochondria_0] <=> ATP [cytosol_0]. ABC TRANSPORTER 1, encoded by unknown gene.
- ATP [vacuole_0] <=> ATP [cytosol_0]. ABC TRANSPORTER 1, encoded by unknown gene.
- CTP [stroma_0] <=> CTP [cytosol_0]. CTP transport via diffusion, encoded by unknown gene.
- CTP [mitochondria_0] <=> CTP [cytosol_0]. CTP transport via diffusion, encoded by unknown gene.
- CTP [vacuole_0] <=> CTP [cytosol_0]. CTP transport via diffusion, encoded by unknown gene.
- UTP [stroma_0] <=> UTP [cytosol_0]. TRANS-RXNAVI-26378, encoded by unknown gene.
- UTP [mitochondria_0] <=> UTP [cytosol_0]. TRANS-RXNAVI-26378, encoded by unknown gene.
- UTP [vacuole_0] <=> UTP [cytosol_0]. TRANS-RXNAVI-26378, encoded by unknown gene.
- PPi [stroma_0] <=> PPi [cytosol_0]. PPI transport, encoded by unknown gene.
- PPi [mitochondria_0] <=> PPi [cytosol_0]. PPI transport, encoded by unknown gene.
- PPi [vacuole_0] <=> PPi [cytosol_0]. PPI transport, encoded by unknown gene.
- PPi [peroxisome_0] <=> PPi [cytosol_0]. PPI transport, encoded by unknown gene.
- NADH [stroma_0] <=> NADH [cytosol_0]. TRANS-RXNAVI-26920.ce, encoded by unknown gene.
- NADH [mitochondria_0] <=> NADH [cytosol_0]. TRANS-RXNAVI-26920.ce, encoded by unknown gene.
- hn [extracellular_0] <=> hn [stroma_0]. Ex16, encoded by unknown gene.
- AMP [mitochondria_0] <=> AMP [cytosol_0]. AMP transport via diffusion, encoded by unknown gene.
- Glyceraldehyde3-phosphate [stroma_0] <=> Glyceraldehyde3-phosphate [cytosol_0]. JM_Cre_725, encoded by unknown gene.
- Glyceraldehyde3-phosphate [mitochondria_0] <=> Glyceraldehyde3-phosphate [cytosol_0]. JM_Cre_725, encoded by unknown gene.
- Glyceraldehyde3-phosphate [peroxisome_0] <=> Glyceraldehyde3-phosphate [cytosol_0]. JM_Cre_725, encoded by unknown gene.
- Glycerone-phosphate [stroma_0] <=> Glycerone-phosphate [cytosol_0]. TCP8, encoded by unknown gene.
- Glycerone-phosphate [mitochondria_0] <=> Glycerone-phosphate [cytosol_0]. TCP8, encoded by unknown gene.
- Glycerone-phosphate [peroxisome_0] <=> Glycerone-phosphate [cytosol_0]. TCP8, encoded by unknown gene.
- 3-Phosphoglycerate [stroma_0] <=> 3-Phosphoglycerate [cytosol_0]. TPT APE2 ACCLIMATION OF PHOTOSYNTHESIS TO ENVIRONMENT d0, encoded by unknown gene.
- 3-Phosphoglycerate [mitochondria_0] <=> 3-Phosphoglycerate [cytosol_0]. TPT APE2 ACCLIMATION OF PHOTOSYNTHESIS TO ENVIRONMENT m0, encoded by unknown gene.
- 3-Phosphoglycerate [peroxisome_0] <=> 3-Phosphoglycerate [cytosol_0]. TPT APE2 ACCLIMATION OF PHOTOSYNTHESIS TO ENVIRONMENT x0, encoded by unknown gene.
- AMP [stroma_0] <=> AMP [cytosol_0]. AMP transport via diffusion, encoded by unknown gene.
- 10-Formyltetrahydrofolate [stroma_0] <=> 10-Formyltetrahydrofolate [cytosol_0]. 10-Formyltetrahydrofolate transport via diffusion, encoded by 89452 or 91871.
- 10-Formyltetrahydrofolate [mitochondria_0] <=> 10-Formyltetrahydrofolate [cytosol_0]. 10-Formyltetrahydrofolate transport via diffusion, encoded by 89452 or 91871.
- 10-Formyltetrahydrofolate [vacuole_0] <=> 10-Formyltetrahydrofolate [cytosol_0]. 10-Formyltetrahydrofolate transport via diffusion, encoded by 89452 or 91871.
- Thiamine phosphate [stroma_0] <=> Thiamine phosphate [cytosol_0]. d0, encoded by unknown gene.
- Pyridoxine phosphate [stroma_0] <=> Pyridoxine phosphate [cytosol_0]. d0, encoded by unknown gene.
- Pyridoxine phosphate [mitochondria_0] <=> Pyridoxine phosphate [cytosol_0]. m0, encoded by unknown gene.
- Pyridoxine phosphate [peroxisome_0] <=> Pyridoxine phosphate [cytosol_0]. x0, encoded by unknown gene.
- Glycerate [stroma_0] <=> Glycerate [cytosol_0]. D-glycerate transport via diffusion, encoded by unknown gene.
- Glycerate [mitochondria_0] <=> Glycerate [cytosol_0]. D-glycerate transport via diffusion, encoded by unknown gene.
- Glycerate [peroxisome_0] <=> Glycerate [cytosol_0]. D-glycerate transport via diffusion, encoded by unknown gene.
- Chorismate [stroma_0] <=> Chorismate [cytosol_0]. JM_Cre_685, encoded by unknown gene.
- Chorismate [mitochondria_0] <=> Chorismate [cytosol_0]. JM_Cre_685, encoded by unknown gene.
- Chorismate [peroxisome_0] <=> Chorismate [cytosol_0]. JM_Cre_685, encoded by unknown gene.
- 5-Formyltetrahydrofolate [stroma_0] <=> 5-Formyltetrahydrofolate [cytosol_0]. d0, encoded by 89452 or 91871.
- 5-Formyltetrahydrofolate [mitochondria_0] <=> 5-Formyltetrahydrofolate [cytosol_0]. m0, encoded by 89452 or 91871.
- 5-Formyltetrahydrofolate [vacuole_0] <=> 5-Formyltetrahydrofolate [cytosol_0]. v0, encoded by 89452 or 91871.
- NADPH [stroma_0] <=> NADPH [cytosol_0]. d0, encoded by unknown gene.
- NADPH [mitochondria_0] <=> NADPH [cytosol_0]. m0, encoded by unknown gene.
- DMAPP [stroma_0] <=> DMAPP [cytosol_0]. dimethylallyl-diphosphate transport, encoded by unknown gene.
- 6-O-phosphonato-beta-D-fructofuranose [stroma_0] <=> 6-O-phosphonato-beta-D-fructofuranose [cytosol_0]. beta fructose 6 phosphate transport chloroplast d0, encoded by unknown gene.
- 8-Amino-7-oxononanoate [mitochondria_0] <=> 8-Amino-7-oxononanoate [cytosol_0]. KAPA transport Peroxisomal membrane m0, encoded by unknown gene.
- 8-Amino-7-oxononanoate [peroxisome_0] <=> 8-Amino-7-oxononanoate [cytosol_0]. KAPA transport Peroxisomal membrane x0, encoded by unknown gene.
- 6-hydroxymethyl dihydropterin [mitochondria_0] <=> 6-hydroxymethyl dihydropterin [cytosol_0]. hydroxymethyldihydropterin transport Mitochondrial membrane m0, encoded by unknown gene.
- 5-Methyltetrahydrofolate [cytosol_0] <=> 5-Methyltetrahydrofolate [stroma_0]. 5-Methyltetrahydrofolate transport via diffusion, encoded by 89452 or 91871.
- 5-Methyltetrahydrofolate [cytosol_0] <=> 5-Methyltetrahydrofolate [mitochondria_0]. 5-Methyltetrahydrofolate transport via diffusion, encoded by 89452 or 91871.
- 5-Methyltetrahydrofolate [cytosol_0] <=> 5-Methyltetrahydrofolate [vacuole_0]. 5-Methyltetrahydrofolate transport via diffusion, encoded by 89452 or 91871.
- 5-10-Methylenetetrahydrofolate [cytosol_0] <=> 5-10-Methylenetetrahydrofolate [stroma_0]. 5,10-Methylenetetrahydrofolate transport, diffusion, encoded by 89452 or 91871.
- 5-10-Methylenetetrahydrofolate [cytosol_0] <=> 5-10-Methylenetetrahydrofolate [mitochondria_0]. 5,10-Methylenetetrahydrofolate transport, diffusion, encoded by 89452 or 91871.
- 5-10-Methylenetetrahydrofolate [cytosol_0] <=> 5-10-Methylenetetrahydrofolate [vacuole_0]. 5,10-Methylenetetrahydrofolate transport, diffusion, encoded by 89452 or 91871.
- 5-10-Methenyltetrahydrofolate [cytosol_0] <=> 5-10-Methenyltetrahydrofolate [stroma_0]. 5 10 Methylenyltetrahydrofolate Transport d0, encoded by 89452 or 91871.
- 5-10-Methenyltetrahydrofolate [cytosol_0] <=> 5-10-Methenyltetrahydrofolate [mitochondria_0]. 5 10 Methylenyltetrahydrofolate Transport m0, encoded by 89452 or 91871.
- 5-10-Methenyltetrahydrofolate [cytosol_0] <=> 5-10-Methenyltetrahydrofolate [vacuole_0]. 5 10 Methylenyltetrahydrofolate Transport v0, encoded by 89452 or 91871.
- Hydrouracil [cytosol_0] <=> Hydrouracil [stroma_0]. Hydrouracil Transport d0, encoded by unknown gene.
- S-Adenosyl-4-methylthio-2-oxobutanoate [cytosol_0] <=> S-Adenosyl-4-methylthio-2-oxobutanoate [mitochondria_0]. S Adenosyl 4 methylthio 2 oxobutanoate Transport m0, encoded by unknown gene.
- Solanesyl diphosphate [cytosol_0] <=> Solanesyl diphosphate [stroma_0]. Solanesyl diphosphate Transport d0, encoded by unknown gene.
- Solanesyl diphosphate [cytosol_0] <=> Solanesyl diphosphate [mitochondria_0]. Solanesyl diphosphate Transport m0, encoded by unknown gene.
- 2,3-dimethoxy-5-methyl-6-[(2E,6E,10E,14E,18E,22E,26E,30E)-3,7,11,15,19,23,27,31,35-nonamethylhexatriaconta-2,6,10,14,18,22,26,30,34-nonaen-1-yl]benzene-1,4-diol [cytosol_0] <=> 2,3-dimethoxy-5-methyl-6-[(2E,6E,10E,14E,18E,22E,26E,30E)-3,7,11,15,19,23,27,31,35-nonamethylhexatriaconta-2,6,10,14,18,22,26,30,34-nonaen-1-yl]benzene-1,4-diol [mitochondria_0]. Ubiquinone 9 Transport m0, encoded by unknown gene.
- Plastoquinol-9 [cytosol_0] <=> Plastoquinol-9 [stroma_0]. Plastoquinone Transport d0, encoded by unknown gene.
- 2 H+ [mitochondria_0] + 2 Cytochrome c3+ [mitochondria_0] + Ubiquinol-8 [mitochondria_0] <=> 4 H+ [mitochondria_IMMem_0] + 2 Cytochrome c2+ [mitochondria_0] + Ubiquinone-8 [mitochondria_0]. cytochrome-c reductase (ubiquinol8: 4 protons translocated) (EC 1.10.2.2), encoded by (448827 or 183257) or 146300 or 139134 or 92007 or 69986 or 228505 or 270776 or 177642.
- O2 [mitochondria_0] + 8 H+ [mitochondria_0] + 4 Cytochrome c2+ [mitochondria_0] => 2 H2O [mitochondria_0] + 4 H+ [mitochondria_IMMem_0] + 4 Cytochrome c3+ [mitochondria_0]. cytochrome c oxidase Complex IV, encoded by 139154 or (38815 or 139130) or 6020 or 418496 or (84137 or 59940 or 39649) or 437650.

Genes: 89452, 91871, 39191, 39178, 69766, 448827, 183257, 146300, 139134, 92007, 69986, 228505, 270776, 177642, 41533, 9546, 139131, 138426, 139152, 49252, 165272, 89750, 18122, 77479, 149059, 89106, 39227, 8890, 49683, 150347, 165405, 159119, 139135, 139137, 143005, 59777, 270168, 422906, 137743, 139154, 38815, 139130, 6020, 418496, 84137, 59940, 39649, 437650